AAA028I14 (celawson87/reverseEcology): Nicotinate and nicotinamide metabolism
Organism: an organism or community that the file does not name
5 reactions and 3 genes.
The model file names no subsystems; reactions are grouped by the subsystem or pathway that their identifiers have in BiGG, VMH, KEGG or MetaCyc, so a group may be only a fragment of its pathway.

1. Deamino-NAD+:ammonia ligase (AMP-forming), EC 6.3.1.5, 6.3.5.1
   Deamido-NAD + NH3 + ATP → NAD + AMP + PPi  (cytosol)
   Genes: AAA028I14_CDS_834

2. Nicotinate D-ribonucleotide phosphohydrolase, EC 3.1.3.5
   H2O + Nicotinate ribonucleotide → Phosphate + H+ + Nicotinate D-ribonucleoside  (cytosol)
   Genes: AAA028I14_CDS_1008

3. Nicotinamide ribonucleotide phosphohydrolase, EC 3.1.3.5
   H2O + Nicotinamide ribonucleotide → N-Ribosylnicotinamide + H+ + Phosphate  (cytosol)
   Genes: AAA028I14_CDS_1008

4. ATP:NAD+ 2'-phosphotransferase, EC 2.7.1.23
   NAD + ATP ⇌ NADP + ADP  (cytosol)
   Genes: AAA028I14_CDS_1598

5. Deamido-NAD+:L-glutamine amido-ligase (AMP-forming), EC 6.3.5.1
   H2O + ATP + L-Glutamine + Deamido-NAD → AMP + L-Glutamate + NAD + PPi  (cytosol)
   Genes: AAA028I14_CDS_834